Nicotinate and nicotinamide metabolism in Porphyromonas gingivalis A7A1-28
Subsystem of 1403338.3 (emmamglass/Bacterial_Pathogens_GENRE_Database), a genome-scale metabolic model of Porphyromonas gingivalis A7A1-28. It holds 16 reactions and 17 genes.
The model file names no subsystems; reactions are grouped by the subsystem or pathway that their identifiers have in BiGG, VMH, KEGG or MetaCyc, so a group may be only a fragment of its pathway.
Identifiers like pgn:PGN_1120 are KEGG genes, often of other species, which seem to stand in for this genome's matching genes.

1. Nad(P)(+) Transhydrogenase (B-Specific) (rxn32580_c), EC 1.6.1.1, 1.6.1.2, 1.6.1.3
   NAD + NADPH ⇌ NADH + NADP  (cytosol)
   Genes: pgn:PGN_1120 or pgi:PG_1332 or pgn:PGN_1121

2. NAD diphosphatase (rxn38181_c), EC 3.6.1.22, 3.6.1.9
   H2O + NAD → Nicotinamide ribonucleotide + AMP + 2 H+  (cytosol)
   Genes: pbt:ING2E5B_0323

3. Nicotinamide-D-ribonucleotide amidohydrolase (rxn01669_c), EC 3.5.1.42
   H2O + Nicotinamide ribonucleotide ⇌ NH3 + Nicotinate ribonucleotide  (cytosol)
   Genes: pgn:PGN_0392

4. Deamino-NAD+ nucleotidohydrolase (rxn02154_c), EC 3.6.1.22, 3.6.1.9
   Deamido-NAD + H2O ⇌ Nicotinate ribonucleotide + AMP + 2 H+  (cytosol)
   Genes: pbt:ING2E5B_0323

5. Nicotinate D-ribonucleotide phosphohydrolase (rxn02400_c), EC 3.1.3.5
   H2O + Nicotinate ribonucleotide → Phosphate + Nicotinate D-ribonucleoside  (cytosol)
   Genes: csh:Closa_3590 or pgi:PG_2163 or bxy:BXY_10430

6. Nicotinate D-ribonucleoside:orthophosphate ribosyltransferase (rxn01647_c), EC 2.4.2.1
   Nicotinate D-ribonucleoside + Phosphate ⇌ Niacin + H+ + Ribose 1-phosphate  (cytosol)
   Genes: pgi:PG_0558

7. Nicotinamidase (rxn38280_c), EC 3.5.1.19, 3.5.1.4
   H2O + Nicotinamide ⇌ NH3 + Niacin  (cytosol)
   Genes: pgi:PG_0678

8. Nicotinate Phosphoribosyltransferase (rxn31946_c), EC 2.4.2.11
   PPi + Nicotinate ribonucleotide ⇌ PRPP + Niacin  (cytosol)
   Genes: pgi:PG_0057

9. N-Ribosylnicotinamide:orthophosphate ribosyltransferase (rxn01646_c), EC 2.4.2.1
   N-Ribosylnicotinamide + Phosphate ⇌ Nicotinamide + H+ + Ribose 1-phosphate  (cytosol)
   Genes: pgi:PG_0558

10. Atp:Nicotinamide-Nucleotide Adenylyltransferase, Nucleus (rxn35310_c), EC 2.7.7.1, 2.7.7.18
   ATP + Nicotinate ribonucleotide → PPi + Deamido-NAD  (cytosol)
   Genes: pgn:PGN_2007

11. Nad(+) Synthase (Glutamine-Hydrolysing) (rxn33083_c), EC 6.3.5.1
   H2O + ATP + L-Glutamine + Deamido-NAD → NAD + PPi + AMP + L-Glutamate + 2 H+  (cytosol)
   Genes: pgi:PG_0531

12. Nicotinamide ribonucleotide phosphohydrolase (rxn30860_c), EC 3.1.3.5
   H2O + Nicotinamide ribonucleotide ⇌ Phosphate + N-Ribosylnicotinamide  (cytosol)
   Genes: csh:Closa_3590 or pgi:PG_2163 or bxy:BXY_10430

13. Atp:Nicotinamide-Nucleotide Adenylyltransferase, Nucleus (rxn35311_c), EC 2.7.7.1, 2.7.7.18
   ATP + Nicotinamide ribonucleotide ⇌ NAD + PPi  (cytosol)
   Genes: pgn:PGN_2007

14. L-Aspartate Oxidase (rxn20003_c), EC 1.4.3.16
   O2 + L-Aspartate → H2O2 + Iminoaspartate  (cytosol)
   Genes: pgn:PGN_0535

15. Quinolinate Synthase (rxn20661_c), EC 2.5.1.72
   Iminoaspartate + Glycerone-phosphate → Quinolinate + 2 H2O + Phosphate + H+  (cytosol)
   Genes: pgi:PG_1578 or saga:M5M_19155

16. Rxnbwi-19.X (rxn38696_c), EC 2.7.1.23
   ATP + NAD ⇌ NADP + ADP + H+  (cytosol)
   Genes: pgn:PGN_0670

Genes: pgi:PG_0558, pgn:PGN_1120, pgi:PG_1332, pgn:PGN_1121, pgi:PG_0678, pbt:ING2E5B_0323, pgi:PG_1578, saga:M5M_19155, pgn:PGN_0392, csh:Closa_3590, pgi:PG_2163, bxy:BXY_10430, pgn:PGN_2007, pgn:PGN_0535, pgi:PG_0057, pgi:PG_0531, pgn:PGN_0670